One subsystem of bin_067 (David-Lee86/min-com-choc), a genome-scale metabolic model of an organism or community that the file does not name: 4 reactions and 6 genes.

reaction | equation | compartment | EC | gene rule | PMID
sn-Glycerol-3-phosphate:NAD+ 2-oxidoreductase | glycerone phosphate + NAD(P)H + H+ -> sn-glycerol 3-phosphate + NAD(P)+ | cytosol | - | bin_067_contig45_87315_88244_+ | -
stearoyl-glycerol-3-phosphate O-acyltransferase | an acyl-CoA + sn-glycerol 3-phosphate -> a 2-lysophosphatidate + CoA | cytosol | - | (bin_067_contig4_354862_355368_-) or (bin_067_contig4_623916_624707_-) | -
1-acyl-sn-glycero-3-phosphate acyltransferase | an acyl-CoA + a 2-lysophosphatidate -> a phosphatidate + CoA | cytosol | - | (bin_067_contig4_241834_242037_-) or (bin_067_contig4_241411_241740_-) | -
CDP diglyceride pyrophosphorylase | CTP + a phosphatidate + H+ -> a CDP-diacylglycerol + diphosphate | cytosol | - | bin_067_contig4_248736_249521_+ | -

Subsystem: CDP-diacylglycerol biosynthesis I